One subsystem of AGORA2 Bacillus thuringiensis MC28, a genome-scale metabolic model of Bacillus thuringiensis MC28, version 2.01: 21 reactions and 17 genes.

reaction | equation | compartment | EC | gene rule | PMID
Carbamoyl-Phosphate Synthase (Glutamine-Hydrolysing) | 2 ATP + L-glutamine + H2O + Bicarbonate => 2 ADP + Carbamoyl phosphate + L-glutamate + 2 H+ + phosphate | cytosol | 6.3.5.5 | 1195464.3.3165_1.peg or 1195464.3.3166_4.peg | -
aspartate carbamoyltransferase | L-aspartate + Carbamoyl phosphate => N-Carbamoyl-L-aspartate + H+ + phosphate | cytosol | 2.1.3.2 | 1195464.3.3168_5.peg | -
Dihydroorotase | (S)-dihydroorotate + H2O <=> N-Carbamoyl-L-aspartate + H+ | cytosol | 3.5.2.3 | 1195464.3.3167_6.peg | -
CTP Synthase (Glutamine) | ATP + L-glutamine + H2O + UTP => ADP + CTP + L-glutamate + 2 H+ + phosphate | cytosol | 6.3.4.2 | 1195464.3.4649_19.peg | -
Orotidine-5-phosphate pyrophosphate phosphoribosyltransferase | Orotate + 5-Phospho-alpha-D-ribose 1-diphosphate => Orotidine 5-phosphate + Diphosphate | cytosol | 2.4.2.10 | 1195464.3.3161_13.peg | -
Orotidine-5-Phosphate Decarboxylase | H+ + Orotidine 5-phosphate => CO2 + UMP | cytosol | 4.1.1.23 | 1195464.3.3162_14.peg | -
Uridine Kinase (ATP:Uridine) | ATP + Uridine => ADP + H+ + UMP | cytosol | 2.7.1.213, 2.7.1.48 | MC28_RS18180 or (MC28_RS10840 or MC28_RS11090) | -
cytidine kinase (dCTP:Cytidine) | Cytidine + dCTP => CMP + dCDP + H+ | cytosol | 2.7.1.48 | MC28_RS18180 | -
cytidine kinase (dUTP:Cytidine) | Cytidine + dUTP => CMP + dUDP + H+ | cytosol | 2.7.1.48 | MC28_RS18180 | -
cytidine kinase (dATP:Cytidine) | Cytidine + dATP => CMP + dADP + H+ | cytosol | 2.7.1.48 | MC28_RS18180 | -
cytidine kinase (dGTP:Cytidine) | Cytidine + dGTP => CMP + dGDP + H+ | cytosol | 2.7.1.48 | MC28_RS18180 | -
cytidine kinase (dTTP:Cytidine) | Cytidine + dTTP => CMP + dTDP + H+ | cytosol | 2.7.1.48 | MC28_RS18180 | -
uridine kinase (GTP:Uridine) | GTP + Uridine => GDP + H+ + UMP | cytosol | 2.7.1.48 | MC28_RS18180 or (MC28_RS11090 or MC28_RS10840) | -
uridine kinase (ITP:Uridine) | ITP(3-) + Uridine => H+ + IDP(3-) + UMP | cytosol | 2.7.1.48 | MC28_RS18180 or (MC28_RS11090 or MC28_RS10840) | -
uridine kinase (UTP:Uridine) | Uridine + UTP => H+ + UDP + UMP | cytosol | 2.7.1.48 | MC28_RS18180 | -
uridine kinase (dCTP:Uridine) | dCTP + Uridine => dCDP + H+ + UMP | cytosol | 2.7.1.48 | MC28_RS18180 | -
uridine kinase (dUTP:Uridine) | dUTP + Uridine => dUDP + H+ + UMP | cytosol | 2.7.1.48 | MC28_RS18180 | -
uridine kinase (dATP:Uridine) | dATP + Uridine => dADP + H+ + UMP | cytosol | 2.7.1.48 | MC28_RS18180 | -
uridine kinase (dGTP:Uridine) | dGTP + Uridine => dGDP + H+ + UMP | cytosol | 2.7.1.48 | MC28_RS18180 | -
uridine kinase (dTTP:Uridine) | dTTP + Uridine => dTDP + H+ + UMP | cytosol | 2.7.1.48 | MC28_RS18180 | -
yUMP synthetase | alpha-D-Ribose 5-phosphate + uracil <=> H2O + Pseudouridine 5-phosphate | cytosol | 4.2.1.70 | ((MC28_RS18970 or MC28_RS26170 or MC28_RS24125) and MC28_RS14990) or (MC28_RS03545 and MC28_RS15405 and MC28_RS19740 and unknown genes | -

Subsystem: Pyrimidine synthesis